Pathway: Pentose phosphate pathway - Colwellia sp. MT41
KEGG pathway com00030
Organism: Colwellia sp. MT41 (Prokaryotes > Bacteria > other Gammaproteobacteria > Colwellia)
Genes are placed on KEGG's reference pathway by orthology. The organism may not use every step.
Class: Metabolism > Carbohydrate metabolism

## Pentose phosphate pathway (Pentose phosphate cycle) (module M00004, complete in this genome)
(1) beta-D-Glucose 6-phosphate => D-Glucono-1,5-lactone 6-phosphate. beta-D-Glucose 6-phosphate + NADP+ <=> D-Glucono-1,5-lactone 6-phosphate + NADPH + H+ (R02736, EC 1.1.1.363, 1.1.1.49). Catalysed by glucose-6-phosphate 1-dehydrogenase: CMT41_09855. Alternatively: beta-D-Glucose 6-phosphate + NAD+ <=> D-Glucono-1,5-lactone 6-phosphate + NADH + H+ (R10907, EC 1.1.1.363). Catalysed by glucose-6-phosphate 1-dehydrogenase: CMT41_09855.
(2) D-Glucono-1,5-lactone 6-phosphate => 6-Phospho-D-gluconate. D-Glucono-1,5-lactone 6-phosphate + H2O <=> 6-Phospho-D-gluconate (R02035, EC 3.1.1.31). Catalysed by 6-phosphogluconolactonase: CMT41_09850.
(3) 6-Phospho-D-gluconate => D-Ribulose 5-phosphate. 6-Phospho-D-gluconate + NADP+ <=> D-Ribulose 5-phosphate + CO2 + NADPH + H+ (R01528, EC 1.1.1.44). Catalysed by 6-phosphogluconate dehydrogenase: CMT41_09530. Alternatively: 6-Phospho-D-gluconate + NAD+ <=> D-Ribulose 5-phosphate + CO2 + NADH + H+ (R10221, EC 1.1.1.343). Catalysed by 6-phosphogluconate dehydrogenase: CMT41_09530.
(4) D-Ribulose 5-phosphate <=> D-Xylulose 5-phosphate (R01529, EC 5.1.3.1). Catalysed by ribulose-phosphate 3-epimerase: CMT41_02045.
(5) From the product of step 3: D-Ribulose 5-phosphate <=> D-Ribose 5-phosphate. D-Ribose 5-phosphate <=> D-Ribulose 5-phosphate (R01056, EC 5.3.1.6). Catalysed by ribose 5-phosphate isomerase A: CMT41_05920.
(6) D-Ribose 5-phosphate + D-Xylulose 5-phosphate <=> Sedoheptulose 7-phosphate + D-Glyceraldehyde 3-phosphate. Sedoheptulose 7-phosphate + D-Glyceraldehyde 3-phosphate <=> D-Ribose 5-phosphate + D-Xylulose 5-phosphate (R01641, EC 2.2.1.1). Catalysed by transketolase: CMT41_13485.
(7) Sedoheptulose 7-phosphate + D-Glyceraldehyde 3-phosphate <=> D-Erythrose 4-phosphate + D-Fructose 6-phosphate (R08575, EC 2.2.1.2). Catalysed by transaldolase: CMT41_13985.
(8) D-Erythrose 4-phosphate + D-Xylulose 5-phosphate <=> D-Fructose 6-phosphate + D-Glyceraldehyde 3-phosphate. D-Fructose 6-phosphate + D-Glyceraldehyde 3-phosphate <=> D-Erythrose 4-phosphate + D-Xylulose 5-phosphate (R01067, EC 2.2.1.1). Catalysed by transketolase: CMT41_13485.
(9) D-Fructose 6-phosphate <=> alpha-D-Glucose 6-phosphate. alpha-D-Glucose 6-phosphate <=> D-Fructose 6-phosphate (R13199, EC 5.3.1.9). Catalysed by glucose-6-phosphate isomerase: CMT41_02285, pgi (CMT41_03895).
(10) alpha-D-Glucose 6-phosphate <=> beta-D-Glucose 6-phosphate (R02739, EC 5.3.1.9). Catalysed by glucose-6-phosphate isomerase: CMT41_02285, pgi.

## Entner-Doudoroff pathway, glucose-6P => glyceraldehyde-3P + pyruvate (module M00008, complete in this genome)
(1) beta-D-Glucose 6-phosphate => D-Glucono-1,5-lactone 6-phosphate. Reaction R02736 (CMT41_09855), as in step 1 of module M00004.
(2) D-Glucono-1,5-lactone 6-phosphate => 6-Phospho-D-gluconate. Reaction R02035 (CMT41_09850), as in step 2 of module M00004.
(3) 6-Phospho-D-gluconate => 2-Dehydro-3-deoxy-6-phospho-D-gluconate. 6-Phospho-D-gluconate <=> 2-Dehydro-3-deoxy-6-phospho-D-gluconate + H2O (R02036, EC 4.2.1.12). Catalysed by phosphogluconate dehydratase: CMT41_09845.
(4) 2-Dehydro-3-deoxy-6-phospho-D-gluconate <=> D-Glyceraldehyde 3-phosphate + Pyruvate (R05605, EC 4.1.2.14). Catalysed by 2-dehydro-3-deoxyphosphogluconate aldolase / (4S)-4-hydroxy-2-oxoglutarate aldolase: CMT41_09840.

## Further reactions
  D-Fructose 1,6-bisphosphate <=> D-Glyceraldehyde 3-phosphate. D-Fructose 1,6-bisphosphate <=> Glycerone phosphate + D-Glyceraldehyde 3-phosphate (R01068, EC 4.1.2.13). Catalysed by fructose-bisphosphate aldolase, class II: CMT41_13500.
  D-Ribose 5-phosphate <=> 5-Phospho-alpha-D-ribose 1-diphosphate. ATP + D-Ribose 5-phosphate <=> AMP + 5-Phospho-alpha-D-ribose 1-diphosphate (R01049, EC 2.7.6.1). Catalysed by ribose-phosphate pyrophosphokinase: CMT41_12130.
  D-Fructose 1,6-bisphosphate => D-Fructose 6-phosphate. D-Fructose 1,6-bisphosphate + H2O <=> D-Fructose 6-phosphate + Orthophosphate (R00762, EC 3.1.3.11). Catalysed by fructose-1,6-bisphosphatase I: CMT41_16225.
  alpha-D-Glucose 6-phosphate <=> beta-D-Fructose 6-phosphate (R02740, EC 5.3.1.9). Catalysed by glucose-6-phosphate isomerase: CMT41_02285, pgi.
  D-Gluconic acid => 6-Phospho-D-gluconate. ATP + D-Gluconic acid <=> ADP + 6-Phospho-D-gluconate (R01737, EC 2.7.1.12). Catalysed by gluconokinase: CMT41_12865.
  alpha-D-Ribose 1-phosphate <=> D-Ribose 5-phosphate (R01057, EC 5.4.2.2, 5.4.2.7). Catalysed by phosphoglucomutase: CMT41_06080; phosphopentomutase: CMT41_10945.
  2-Deoxy-D-ribose 1-phosphate <=> 2-Deoxy-D-ribose 5-phosphate (R02749, EC 5.4.2.7). Catalysed by phosphopentomutase: CMT41_10945.
  2-Deoxy-D-ribose 5-phosphate <=> D-Glyceraldehyde 3-phosphate. 2-Deoxy-D-ribose 5-phosphate <=> D-Glyceraldehyde 3-phosphate + Acetaldehyde (R01066, EC 4.1.2.4). Catalysed by deoxyribose-phosphate aldolase: CMT41_10960.

## Modules complete in this genome
  Pentose phosphate pathway (Pentose phosphate cycle) (M00004)
  PRPP biosynthesis, ribose-5P => PRPP (M00005)
  Pentose phosphate pathway, oxidative phase, glucose-6P => ribulose-5P (M00006)
  Pentose phosphate pathway, non-oxidative phase, fructose-6P => ribose-5P (M00007)
  Entner-Doudoroff pathway, glucose-6P => glyceraldehyde-3P + pyruvate (M00008)
